akk_GCF_018847135.1 (Zhangjyfree/fast-mic-manuscript): glycine betaine degradation I
Organism: an organism or community that the file does not name
4 reactions and 1 gene.

1. 2-iminopropanoate deaminase (rxn44493_c0), EC 3.5.99.10
   H2O + 2-iminiopropanoate => Pyruvate + NH3  (cytosol)

2. L-serine ammonia-lyase (rxn00165_c0), EC 4.3.1.19
   L-Serine => Pyruvate + NH3  (cytosol)

3. 5,10-Methylenetetrahydrofolate:glycine hydroxymethyltransferase (rxn00692_c0), EC 2.1.2.1
   H2O + Glycine + 5-10-Methylenetetrahydrofolate <=> L-Serine + Tetrahydrofolate  (cytosol)
   Genes: NZ_CP072025_1_1809

4. 5,10-methylenetetrahydromethanopterin:glycine hydroxymethyltransferase (rxn15964_c0), EC 2.1.2.1
   L-Serine + H4MPT => H2O + Glycine + 5,10-Methylenetetrahydromethanopterin  (cytosol)
   Genes: NZ_CP072025_1_1809 Closed in the default model.